Path2Models BMID000000141415: Fatty acid elongation
Organism: Vibrio harveyi (strain ATCC BAA-1116 / BB120)
25 reactions and 18 genes.
The model assigns no subsystems; reactions are grouped by the KEGG pathway of their KEGG reaction, so a group may be only a fragment of its pathway. Arrows are two-way because the pipeline did not curate directions.

1. butanoyl-CoA:acetyl-CoA C-butanoyltransferase (MNXR343_i), EC 2.3.1.155, 2.3.1.16, 2.3.1.9
   CoA + 3-oxohexanoyl-CoA <=> acetyl-CoA(4-) + butanoyl-CoA  (intracellular)
   Genes: VIBHAR_01631 or VIBHAR_05366 or VIBHAR_05482 or VIBHAR_00459 or VIBHAR_03121
   KEGG R01177

2. Hexanoyl-CoA:acetyl-CoA C-acyltransferase (MNXR344_i), EC 2.3.1.155, 2.3.1.16, 2.3.1.9
   CoA + 3-oxooctanoyl-CoA <=> acetyl-CoA(4-) + hexanoyl-CoA  (intracellular)
   Genes: VIBHAR_00459 or VIBHAR_03121
   KEGG R04747

3. Octanoyl-CoA:acetyl-CoA C-acyltransferase (MNXR345_i), EC 2.3.1.155, 2.3.1.16, 2.3.1.9
   CoA + 3-oxodecanoyl-CoA <=> acetyl-CoA(4-) + octanoyl-CoA(4-)  (intracellular)
   Genes: VIBHAR_00459 or VIBHAR_03121
   KEGG R03778

4. Decanoyl-CoA:acetyl-CoA C-acyltransferase (MNXR346_i), EC 2.3.1.155, 2.3.1.16, 2.3.1.9
   CoA + 3-oxolauroyl-CoA <=> acetyl-CoA(4-) + decanoyl-CoA  (intracellular)
   Genes: VIBHAR_00459 or VIBHAR_03121
   KEGG R04742

5. Lauroyl-CoA:acetyl-CoA C-acyltransferase (MNXR347_i), EC 2.3.1.155, 2.3.1.16, 2.3.1.9
   CoA + 3-oxotetradecanoyl-CoA <=> acetyl-CoA(4-) + lauroyl-CoA(4-)  (intracellular)
   Genes: VIBHAR_00459 or VIBHAR_03121
   KEGG R03858

6. myristoyl-CoA:acetylCoA C-myristoyltransferase (MNXR348_i), EC 2.3.1.155, 2.3.1.16, 2.3.1.9
   CoA + 3-oxopalmitoyl-CoA(4-) <=> acetyl-CoA(4-) + myristoyl-CoA(4-)  (intracellular)
   Genes: VIBHAR_00459 or VIBHAR_03121
   KEGG R03991

7. trans-Tetradec-2-enoyl-CoA reductase (MNXR15513_i), EC 1.3.1.38, 1.3.1.8
   H(+) + NADPH + trans-tetradec-2-enoyl-CoA <=> myristoyl-CoA(4-) + NADP(+)  (intracellular)
   Genes: VIBHAR_03204
   KEGG R03989

8. hexadecanoyl-CoA:NADP+ trans-2-oxidoreductase (MNXR14765_i), EC 1.3.1.38, 1.3.1.8
   H(+) + (E)-hexadec-2-enoyl-CoA + NADPH <=> NADP(+) + palmitoyl-CoA  (intracellular)
   Genes: VIBHAR_03204
   KEGG R01278

9. trans-Dodec-2-enoyl-CoA reductase (MNXR15466_i), EC 1.3.1.38, 1.3.1.8
   H(+) + NADPH + trans-dodec-2-enoyl-CoA(4-) <=> lauroyl-CoA(4-) + NADP(+)  (intracellular)
   Genes: VIBHAR_03204
   KEGG R03856

10. trans-Dec-2-enoyl-CoA reductase (MNXR15771_i), EC 1.3.1.38, 1.3.1.8
   H(+) + trans-dec-2-enoyl-CoA + NADPH <=> decanoyl-CoA + NADP(+)  (intracellular)
   Genes: VIBHAR_03204
   KEGG R04753

11. trans-Oct-2-enoyl-CoA reductase (MNXR11079_i), EC 1.3.1.38, 1.3.1.8
   H(+) + NADPH + trans-oct-2-enoyl-CoA <=> octanoyl-CoA(4-) + NADP(+)  (intracellular)
   Genes: VIBHAR_03204
   KEGG R03776

12. trans-Hex-2-enoyl-CoA reductase (MNXR11078_i), EC 1.3.1.38, 1.3.1.8
   H(+) + NADPH + trans-hex-2-enoyl-CoA <=> NADP(+) + hexanoyl-CoA  (intracellular)
   Genes: VIBHAR_03204
   KEGG R06985

13. Palmitoyl-CoA hydrolase (MNXR1988_i), EC 3.1.2.2, 3.1.2.22
   H2O + palmitoyl-CoA <=> H(+) + palmitate + CoA  (intracellular)
   Genes: VIBHAR_02769 or VIBHAR_01450 or VIBHAR_05801 or VIBHAR_00824 or VIBHAR_01379 or MetaCyc_GJCH_1420_MONOMER
   KEGG R01274

14. (S)-hydroxyhexanoyl-CoA:NAD+ oxidoreductase (MNXR2901_i), EC 1.1.1.211, 1.1.1.35
   H(+) + NADH(2-) + 3-oxohexanoyl-CoA <=> (S)-3-hydroxyhexanoyl-CoA + NAD(+)  (intracellular)
   Genes: VIBHAR_00460 or VIBHAR_03120
   KEGG R04748

15. (S)-Hydroxyhexanoyl-CoA hydro-lyase (MNXR1866_i), EC 4.2.1.-, 4.2.1.17, 4.2.1.74
   H2O + trans-hex-2-enoyl-CoA <=> (S)-3-hydroxyhexanoyl-CoA  (intracellular)
   Genes: VIBHAR_00460 or VIBHAR_03120
   KEGG R04749

16. (S)-hydroxyoctanoyl-CoA:NAD+ oxidoreductase (MNXR2902_i), EC 1.1.1.211, 1.1.1.35
   H(+) + NADH(2-) + 3-oxooctanoyl-CoA <=> (S)-3-hydroxyoctanoyl-CoA + NAD(+)  (intracellular)
   Genes: VIBHAR_00460 or VIBHAR_03120
   KEGG R04745

17. (S)-Hydroxyoctanoyl-CoA hydro-lyase (MNXR1867_i), EC 4.2.1.17, 4.2.1.74
   H2O + trans-oct-2-enoyl-CoA <=> (S)-3-hydroxyoctanoyl-CoA  (intracellular)
   Genes: VIBHAR_00460 or VIBHAR_03120
   KEGG R04746

18. (S)-hydroxydecanoyl-CoA:NAD+ oxidoreductase (MNXR2903_i), EC 1.1.1.211, 1.1.1.35
   H(+) + NADH(2-) + 3-oxodecanoyl-CoA <=> (S)-3-hydroxydecanoyl-CoA + NAD(+)  (intracellular)
   Genes: VIBHAR_00460 or VIBHAR_03120
   KEGG R04743

19. (S)-Hydroxydecanoyl-CoA hydro-lyase (MNXR1868_i), EC 4.2.1.17, 4.2.1.74
   H2O + trans-dec-2-enoyl-CoA <=> (S)-3-hydroxydecanoyl-CoA  (intracellular)
   Genes: VIBHAR_00460 or VIBHAR_03120 or MetaCyc_GJCH_4464_MONOMER or MetaCyc_GJCH_4471_MONOMER or MetaCyc_GJCH_4472_MONOMER or MetaCyc_GJCH_5592_MONOMER
   KEGG R04744

20. (S)-3-hydroxydodecanoyl-CoA:NAD+ oxidoreductase (MNXR2904_i), EC 1.1.1.211, 1.1.1.35
   H(+) + NADH(2-) + 3-oxolauroyl-CoA <=> (S)-3-hydroxylauroyl-CoA + NAD(+)  (intracellular)
   Genes: VIBHAR_00460 or VIBHAR_03120
   KEGG R04741

21. (S)-3-Hydroxydodecanoyl-CoA hydro-lyase (MNXR1869_i), EC 4.2.1.17, 4.2.1.74
   H2O + trans-dodec-2-enoyl-CoA(4-) <=> (S)-3-hydroxylauroyl-CoA  (intracellular)
   Genes: VIBHAR_00460 or VIBHAR_03120
   KEGG R04170

22. (S)-3-Hydroxytetradecanoyl-CoA:NAD+ oxidoreductase (MNXR2905_i), EC 1.1.1.211, 1.1.1.35
   H(+) + NADH(2-) + 3-oxotetradecanoyl-CoA <=> (S)-3-hydroxytetradecanoyl-CoA + NAD(+)  (intracellular)
   Genes: VIBHAR_00460 or VIBHAR_03120
   KEGG R04739

23. (S)-3-Hydroxytetradecanoyl-CoA hydro-lyase (MNXR1870_i), EC 4.2.1.17, 4.2.1.74
   H2O + trans-tetradec-2-enoyl-CoA <=> (S)-3-hydroxytetradecanoyl-CoA  (intracellular)
   Genes: VIBHAR_00460 or VIBHAR_03120
   KEGG R04740

24. (S)-3-Hydroxyhexadecanoyl-CoA:NAD+ oxidoreductase (MNXR2906_i), EC 1.1.1.211, 1.1.1.35
   H(+) + NADH(2-) + 3-oxopalmitoyl-CoA(4-) <=> NAD(+) + (S)-3-hydroxypalmitoyl-CoA  (intracellular)
   Genes: VIBHAR_00460 or VIBHAR_03120
   KEGG R04737

25. (S)-3-Hydroxyhexadecanoyl-CoA hydro-lyase (MNXR1871_i), EC 4.2.1.17, 4.2.1.74
   H2O + (E)-hexadec-2-enoyl-CoA <=> (S)-3-hydroxypalmitoyl-CoA  (intracellular)
   Genes: VIBHAR_00460 or VIBHAR_03120
   KEGG R04738